1310.8 (emmamglass/PATHGENN): Cyanoamino acid metabolism
Organism: Streptococcus sobrinus
4 reactions and 4 genes.
The model file names no subsystems; reactions are grouped by the subsystem or pathway that their identifiers have in BiGG, VMH, KEGG or MetaCyc, so a group may be only a fragment of its pathway.
The model names genes by KEGG entries, such as xhy:FZ025_16700. These are probably homologs, not this organism's own genes.

reaction | equation | compartment | EC | gene rule | PMID
rxn15343_c: (R)-Prunasin beta-D-glucohydrolase | H2O + (R)-Prunasin ⇌ Mandelonitrile + ALPHA-D-GLUCOSE | cytosol | 3.2.1.118 | xhy:FZ025_16700 or now:GBF35_11770 or noa:BKM31_32915 | -
rxn15387_c: amygdalin beta-glucosidase | (R)-Prunasin + ALPHA-D-GLUCOSE ⇌ (R)-Amygdalin + H2O | cytosol | 3.2.1.117 | xhy:FZ025_16700 or now:GBF35_11770 or noa:BKM31_32915 | -
rxn15410_c: alpha-Aminopropiononitrile aminohydrolase | alpha-Aminopropiononitrile + 2 H2O + H+ ⇌ NH3 + D-Alanine | cytosol | 3.5.5.1 | lrs:PX52LOC_04805 | -
rxn15274_c: gamma-Amino-gamma-cyanobutanoate aminohydrolase | 4-Amino-4-cyanobutanoic acid + 2 H2O ⇌ NH3 + D-Glutamate | cytosol | 3.5.5.1 | lrs:PX52LOC_04805 | -

Genes: xhy:FZ025_16700, now:GBF35_11770, noa:BKM31_32915, lrs:PX52LOC_04805